Peptidoglycan biosynthesis in an organism or community that the file does not name
Subsystem of model_project_jg_please_work (BioSystemsUM/biomeneco), a genome-scale metabolic model of an organism or community that the file does not name. It holds 15 reactions and 12 genes.

1. di-trans,poly-cis-Undecaprenyl diphosphate + H2O => di-trans,poly-cis-Undecaprenyl phosphate + Orthophosphate (R05627_in), EC 3.6.1.27
   di-trans,poly-cis-Undecaprenyl diphosphate + H2O => di-trans,poly-cis-Undecaprenyl phosphate + Orthophosphate  (inlasmic)
   Genes: WP_010873439.1

2. UDP-N-acetylmuramoyl-L-alanyl-D-glutamyl-6-carboxy-L-lysyl-D-alanyl-D-alanine + di-trans,poly-cis-Undecaprenyl phosphate <=> UMP + Undecaprenyl-diphospho-N-acetylmuramoyl-L-alanyl-D-glutamyl-meso-2,6-diaminopimeloyl-D-alanyl-D-alanine (R05630_in), EC 2.7.8.13
   di-trans,poly-cis-Undecaprenyl phosphate + UDP-N-acetylmuramoyl-L-alanyl-D-glutamyl-6-carboxy-L-lysyl-D-alanyl-D-alanine <=> Undecaprenyl-diphospho-N-acetylmuramoyl-L-alanyl-D-glutamyl-meso-2,6-diaminopimeloyl-D-alanyl-D-alanine + UMP + H+  (inlasmic)
   Genes: WP_010873992.1

3. UDPMurNAc(oyl-L-Ala-D-gamma-Glu-L-Lys-D-Ala-D-Ala) + di-trans,poly-cis-Undecaprenyl phosphate <=> UMP + MurAc(oyl-L-Ala-D-gamma-Glu-L-Lys-D-Ala-D-Ala)-diphospho-undecaprenol (R05629_in), EC 2.7.8.13
   di-trans,poly-cis-Undecaprenyl phosphate + UDPMurNAc(oyl-L-Ala-D-gamma-Glu-L-Lys-D-Ala-D-Ala) <=> MurAc(oyl-L-Ala-D-gamma-Glu-L-Lys-D-Ala-D-Ala)-diphospho-undecaprenol + UMP + H+  (inlasmic)
   Genes: WP_010873992.1

4. MurAc(oyl-L-Ala-D-gamma-Glu-L-Lys-D-Ala-D-Ala)-diphospho-undecaprenol + UDP-N-acetyl-alpha-D-glucosamine <=> Undecaprenyl-diphospho-N-acetylmuramoyl-(N-acetylglucosamine)-L-alanyl-gamma-D-glutamyl-L-lysyl-D-alanyl-D-alanine + UDP (R05662_in), EC 2.4.1.227
   UDP-N-acetyl-alpha-D-glucosamine + MurAc(oyl-L-Ala-D-gamma-Glu-L-Lys-D-Ala-D-Ala)-diphospho-undecaprenol <=> UDP + Undecaprenyl-diphospho-N-acetylmuramoyl-(N-acetylglucosamine)-L-alanyl-gamma-D-glutamyl-L-lysyl-D-alanyl-D-alanine + H+  (inlasmic)
   Genes: WP_020861913.1

5. ATP + Undecaprenyl-diphospho-N-acetylmuramoyl-(N-acetylglucosamine)-L-alanyl-gamma-D-glutamyl-L-lysyl-D-alanyl-D-alanine + Ammonia => ADP + Orthophosphate + Undecaprenyl-diphospho-N-acetylmuramoyl-(N-acetylglucosamine)-L-alanyl-D-isoglutaminyl-L-lysyl-D-alanyl-D-alanine (R05030_in), EC 6.3.5.13
   Undecaprenyl-diphospho-N-acetylmuramoyl-(N-acetylglucosamine)-L-alanyl-gamma-D-glutamyl-L-lysyl-D-alanyl-D-alanine + Ammonia + ATP => Undecaprenyl-diphospho-N-acetylmuramoyl-(N-acetylglucosamine)-L-alanyl-D-isoglutaminyl-L-lysyl-D-alanyl-D-alanine + ADP + Orthophosphate + H+  (inlasmic)
   Genes: WP_010873018.1 or WP_010872412.1

6. Undecaprenyl-diphospho-N-acetylmuramoyl-L-alanyl-D-glutamyl-meso-2,6-diaminopimeloyl-D-alanyl-D-alanine + UDP-N-acetyl-alpha-D-glucosamine <=> Undecaprenyl-diphospho-N-acetylmuramoyl-(N-acetylglucosamine)-L-alanyl-D-glutamyl-meso-2,6-diaminopimeloyl-D-alanyl-D-alanine + UDP (R05032_in), EC 2.4.1.227
   UDP-N-acetyl-alpha-D-glucosamine + Undecaprenyl-diphospho-N-acetylmuramoyl-L-alanyl-D-glutamyl-meso-2,6-diaminopimeloyl-D-alanyl-D-alanine <=> UDP + Undecaprenyl-diphospho-N-acetylmuramoyl-(N-acetylglucosamine)-L-alanyl-D-glutamyl-meso-2,6-diaminopimeloyl-D-alanyl-D-alanine + H+  (inlasmic)
   Genes: WP_020861913.1

7. UDP-N-acetyl-alpha-D-glucosamine + Phosphoenolpyruvate => Orthophosphate + UDP-N-acetyl-3-(1-carboxyvinyl)-D-glucosamine (R00660_in), EC 2.5.1.7
   Phosphoenolpyruvate + UDP-N-acetyl-alpha-D-glucosamine => Orthophosphate + UDP-N-acetyl-3-(1-carboxyvinyl)-D-glucosamine  (inlasmic)
   Genes: WP_010873426.1

8. UDP-N-acetylmuramate + NADP+ <=> UDP-N-acetyl-3-(1-carboxyvinyl)-D-glucosamine + NADPH + H+ (R03192_in), EC 1.3.1.98
   NADP+ + UDP-N-acetylmuramate <=> NADPH + UDP-N-acetyl-3-(1-carboxyvinyl)-D-glucosamine + H+  (inlasmic)
   Genes: WP_010874117.1

9. UDP-N-acetylmuramate + NAD+ <=> UDP-N-acetyl-3-(1-carboxyvinyl)-D-glucosamine + NADH + H+ (R03191_in), EC 1.3.1.98
   UDP-N-acetylmuramate + NAD+ <=> NADH + UDP-N-acetyl-3-(1-carboxyvinyl)-D-glucosamine + H+  (inlasmic)
   Genes: WP_010874117.1

10. ATP + UDP-N-acetylmuramate + L-Alanine => ADP + Orthophosphate + UDP-N-acetylmuramoyl-L-alanine (R03193_in), EC 6.3.2.8
   L-Alanine + ATP + UDP-N-acetylmuramate => ADP + Orthophosphate + H+ + UDP-N-acetylmuramoyl-L-alanine  (inlasmic)
   Genes: WP_010874116.1

11. ATP + UDP-N-acetylmuramoyl-L-alanine + D-Glutamate => ADP + Orthophosphate + UDP-N-acetylmuramoyl-L-alanyl-D-glutamate (R02783_in), EC 6.3.2.9
   D-Glutamate + ATP + UDP-N-acetylmuramoyl-L-alanine => ADP + UDP-N-acetylmuramoyl-L-alanyl-D-glutamate + Orthophosphate  (inlasmic)
   Genes: WP_010872343.1

12. ATP + UDP-N-acetylmuramoyl-L-alanyl-D-glutamate + meso-2,6-Diaminoheptanedioate => ADP + Orthophosphate + UDP-N-acetylmuramoyl-L-alanyl-gamma-D-glutamyl-meso-2,6-diaminopimelate (R02788_in), EC 6.3.2.13
   UDP-N-acetylmuramoyl-L-alanyl-D-glutamate + ATP + meso-2,6-Diaminoheptanedioate => ADP + UDP-N-acetylmuramoyl-L-alanyl-gamma-D-glutamyl-meso-2,6-diaminopimelate + Orthophosphate + H+  (inlasmic)
   Genes: WP_010874039.1

13. ATP + UDP-N-acetylmuramoyl-L-alanyl-gamma-D-glutamyl-meso-2,6-diaminopimelate + D-Alanyl-D-alanine => ADP + Orthophosphate + UDP-N-acetylmuramoyl-L-alanyl-D-glutamyl-6-carboxy-L-lysyl-D-alanyl-D-alanine (R04617_in), EC 6.3.2.10
   UDP-N-acetylmuramoyl-L-alanyl-gamma-D-glutamyl-meso-2,6-diaminopimelate + ATP + D-Alanyl-D-alanine => ADP + UDP-N-acetylmuramoyl-L-alanyl-D-glutamyl-6-carboxy-L-lysyl-D-alanyl-D-alanine + Orthophosphate + H+  (inlasmic)
   Genes: WP_010872794.1

14. ATP + 2 D-Alanine => ADP + Orthophosphate + D-Alanyl-D-alanine (R01150_in), EC 6.3.2.4
   2 D-Alanine + ATP => ADP + Orthophosphate + D-Alanyl-D-alanine + H+  (inlasmic)
   Genes: WP_010872307.1

15. ATP + UDP-N-acetylmuramoyl-L-alanyl-gamma-D-glutamyl-L-lysine + D-Alanyl-D-alanine => ADP + Orthophosphate + UDPMurNAc(oyl-L-Ala-D-gamma-Glu-L-Lys-D-Ala-D-Ala) (R04573_in), EC 6.3.2.10
   ATP + UDP-N-acetylmuramoyl-L-alanyl-gamma-D-glutamyl-L-lysine + D-Alanyl-D-alanine => UDPMurNAc(oyl-L-Ala-D-gamma-Glu-L-Lys-D-Ala-D-Ala) + ADP + Orthophosphate + H+  (inlasmic)
   Genes: WP_010872794.1